Biosynthesis of unsaturated fatty acids in Cutibacterium avidum
Subsystem of 33010.11 (emmamglass/PATHGENN), a genome-scale metabolic model of Cutibacterium avidum. It holds 3 reactions and 9 genes.
The model file names no subsystems; reactions are grouped by the subsystem or pathway that their identifiers have in BiGG, VMH, KEGG or MetaCyc, so a group may be only a fragment of its pathway.
The model names genes by KEGG entries, such as ppy:PPE_04580. These are probably homologs, not this organism's own genes.

- 3-Oxostearoyl-CoA + NADPH + H+ ⇌ 3-Hydroxystearoyl-CoA + NADP in the cytosol. rxn07573 (EC 1.1.1.-), encoded by ppy:PPE_04580 or scc:Spico_1573 or dwd:DSCW_59070 or pacd:EGX94_10230 or caw:Q783_09600 or coh:EAV92_18550 or mye:AB431_25155 or ard:AXF14_09290.
- (2E,6Z,9Z,12Z,15Z,18Z)-Tetracosahexa-2,6,9,12,15,18-enoyl-CoA + FADH2 → (6Z,9Z,12Z,15Z,18Z)-Tetracosapentaenoyl-CoA + FAD in the cytosol. rxn07740 (EC 1.3.3.6), encoded by cdo:CDOO_09020.
- (2E,6Z,9Z,12Z,15Z,18Z,21Z)-Tetracosahepta-2,6,9,12,15,18,21-enoyl- CoA + FADH2 → (6Z,9Z,12Z,15Z,18Z,21Z)-Tetracosahexaenoyl-CoA + FAD in the cytosol. rxn07724 (EC 1.3.3.6), encoded by cdo:CDOO_09020.

Genes: ppy:PPE_04580, scc:Spico_1573, dwd:DSCW_59070, pacd:EGX94_10230, caw:Q783_09600, coh:EAV92_18550, mye:AB431_25155, ard:AXF14_09290, cdo:CDOO_09020